Path2Models BMID000000140344: Riboflavin metabolism
Organism: Anaplasma phagocytophilum (strain HZ)
11 reactions and 13 genes.
The model assigns no subsystems; reactions are grouped by the KEGG pathway of their KEGG reaction, so a group may be only a fragment of its pathway. Arrows are two-way because the pipeline did not curate directions.

1. ATP:FMN adenylyltransferase (MNXR55426_i), EC 2.7.7.2
   H(+) + ATP + flavin mononucleotide <-> diphosphate(3-) + FAD  (intracellular)
   Genes: APH_1161 or MetaCyc_GHPM_1161_MONOMER

2. GTP 7,8-8,9-dihydrolase (diphosphate-forming) (MNXR2835_i), EC 3.5.4.25
   3 H2O + GTP <-> 2 H(+) + diphosphate(3-) + formate + 2,5-diamino-4-hydroxy-6-(5-phosphonatoribosylamino)pyrimidine(3-)  (intracellular)
   Genes: APH_1314 or MetaCyc_GHPM_1314_MONOMER

3. 2,5-Diamino-6-hydroxy-4-(5-phosphoribosylamino)-pyrimidine 2-aminohydrolase (MNXR1583_i), EC 3.5.4.26
   H(+) + H2O + 2,5-diamino-4-hydroxy-6-(5-phosphonatoribosylamino)pyrimidine(3-) <-> NH4(+) + 5-amino-6-(5-phospho-D-ribosylamino)uracil  (intracellular)
   Genes: APH_0037 or MetaCyc_GHPM_37_MONOMER

4. 5-amino-6-(5-phosphoribitylamino)uracil:NADP+ 1'-oxidoreductase (MNXR745_i), EC 1.1.1.193
   H(+) + 5-amino-6-(5-phospho-D-ribosylamino)uracil + NADPH <-> 5-amino-6-(5-phospho-D-ribitylamino)uracil + NADP(+)  (intracellular)
   Genes: APH_0037 or MetaCyc_GHPM_37_MONOMER

5. R07280 (MNXR4352_i), EC 3.1.3.-
   5-amino-6-(D-ribitylamino)uracil + phosphate <-> 5-amino-6-(5-phospho-D-ribitylamino)uracil + H2O  (intracellular)

6. FMNH2:NADP+ oxidoreductase (MNXR55424_i), EC 1.5.1.-, 1.5.1.29, 1.5.1.38, 1.5.1.39
   2 H(+) + flavin mononucleotide + NADPH <-> FMNH2 + NADP(+)  (intracellular)
   Genes: MetaCyc_GHPM_310_MONOMER

7. D-ribulose 5-phosphate formate-lyase (L-3,4-dihydroxybutan-2-one 4-phosphate-forming) (MNXR55201_i), EC 4.1.99.12
   H(+) + 1-deoxy-L-glycero-tetrulose 4-phosphate + formate <-> D-ribulose 5-phosphate(2-)  (intracellular)
   Genes: APH_1332 or MetaCyc_GHPM_1332_MONOMER

8. ATP:riboflavin 5'-phosphotransferase (MNXR55877_i), EC 2.7.1.26
   H(+) + flavin mononucleotide + ADP <-> riboflavin + ATP  (intracellular)
   Genes: APH_1161 or MetaCyc_GHPM_1161_MONOMER

9. 6,7-Dimethyl-8-(1-D-ribityl)lumazine:6,7-dimethyl-8-(1-D-ribityl)lumazine 2,3-butanediyltransferase (MNXR4584_i), EC 2.5.1.9
   H(+) + riboflavin + 5-amino-6-(D-ribitylamino)uracil <-> H(+) + 2 6,7-dimethyl-8-(1-D-ribityl)lumazine  (intracellular)
   Genes: APH_0106 or MetaCyc_GHPM_106_MONOMER

10. 5-amino-6-(D-ribitylamino)uracil butanedionetransferase (MNXR55878_i), EC 2.5.1.78, 2.5.1.9
   H(+) + 6,7-dimethyl-8-(1-D-ribityl)lumazine + 2 H2O + phosphate <-> H(+) + 1-deoxy-L-glycero-tetrulose 4-phosphate + 5-amino-6-(D-ribitylamino)uracil  (intracellular)
   Genes: APH_0539 or MetaCyc_GHPM_539_MONOMER

11. CTP:riboflavin 5'-phosphotransferase (MNXR57281_i), EC 2.7.1.161
   H(+) + CDP + flavin mononucleotide <-> riboflavin + CTP(3-)  (intracellular)
   Genes: APH_1161

Genes: APH_1332, MetaCyc_GHPM_1332_MONOMER, APH_1161, MetaCyc_GHPM_1161_MONOMER, APH_1314, MetaCyc_GHPM_1314_MONOMER, APH_0037, MetaCyc_GHPM_37_MONOMER, APH_0539, MetaCyc_GHPM_539_MONOMER, APH_0106, MetaCyc_GHPM_106_MONOMER, MetaCyc_GHPM_310_MONOMER